# Metabolic pathways - Lysinibacillus varians (part 5 of 7)
KEGG pathway lgy01100
Organism: Lysinibacillus varians (Prokaryotes > Bacteria > Bacilli > Lysinibacillus)
The steps and any description are KEGG's general ones. This genome's genes are matched to them by orthology.

Further reactions:
- L-2-Aminoadipate <=> 2-Oxoadipate. L-2-Aminoadipate + 2-Oxoglutarate <=> 2-Oxoadipate + L-Glutamate (R01939, EC 2.6.1.39). Catalysed by 2-aminoadipate transaminase: T479_13980.
- Hydroxypyruvate <=> D-Glycerate. D-Glycerate + NAD+ <=> Hydroxypyruvate + NADH + H+ (R01388, EC 1.1.1.26). Catalysed by glyoxylate reductase: T479_01990.
- D-Glycerate <=> 2-Phospho-D-glycerate. D-Glycerate + ATP <=> 2-Phospho-D-glycerate + ADP (R08572, EC 2.7.1.165). Catalysed by glycerate 2-kinase: T479_19685.
- 2-Phosphoglycolate <=> Glycolate. 2-Phosphoglycolate + H2O <=> Glycolate + Orthophosphate (R01334, EC 3.1.3.18). Catalysed by phosphoglycolate phosphatase: T479_07955, T479_22055.
- Glyoxylate + L-Glutamate <=> 2-Oxoglutarate + Glycine. Glycine + 2-Oxoglutarate <=> Glyoxylate + L-Glutamate (R00372, EC 2.6.1.-). Catalysed by 2-aminoadipate transaminase: T479_13980.
- Glyoxylate <=> Glycine. L-Alanine + Glyoxylate <=> Pyruvate + Glycine (R00369, EC 2.6.1.-). Catalysed by 2-aminoadipate transaminase: T479_13980.
- L-Prolyl-[pcp] <=> Pyrrole-2-carbonyl-[pcp]. L-Prolyl-[pcp] + 2 Electron-transferring flavoprotein <=> Pyrrole-2-carbonyl-[pcp] + 2 Reduced electron-transferring flavoprotein (R06747, EC 1.3.8.14). Catalysed by L-prolyl-PCP dehydrogenase: T479_05845.
- Uridine <=> alpha-D-Ribose 1-phosphate. Uridine + Orthophosphate <=> Uracil + alpha-D-Ribose 1-phosphate (R01876, EC 2.4.2.2). Catalysed by pyrimidine-nucleoside phosphorylase: deoA (T479_06125).
- 2-Methoxy-6-all-trans-polyprenyl-1,4-benzoquinol <=> 5-Methoxy-2-methyl-3-(all-trans-polyprenyl)benzene-1,4-diol. S-Adenosyl-L-methionine + 2-Methoxy-6-all-trans-polyprenyl-1,4-benzoquinol <=> S-Adenosyl-L-homocysteine + 5-Methoxy-2-methyl-3-(all-trans-polyprenyl)benzene-1,4-diol (R09737, EC 2.1.1.201). Catalysed by demethylmenaquinone methyltransferase / 2-methoxy-6-polyprenyl-1,4-benzoquinol methylase: T479_07450.
- 2-(1,2-Epoxy-1,2-dihydrophenyl)acetyl-CoA <=> 2-Oxepin-2(3H)-ylideneacetyl-CoA (R09837, EC 5.3.3.18). Catalysed by 2-(1,2-epoxy-1,2-dihydrophenyl)acetyl-CoA isomerase: T479_19610.
- 3-Oxo-5,6-dehydrosuberyl-CoA <=> 5-Carboxy-2-pentenoyl-CoA. 3-Oxo-5,6-dehydrosuberyl-CoA + CoA <=> 5-Carboxy-2-pentenoyl-CoA + Acetyl-CoA (R09839, EC 2.3.1.223). Catalysed by 2-(1,2-epoxy-1,2-dihydrophenyl)acetyl-CoA isomerase: T479_19610.
- (3S)-3-Hydroxyadipyl-CoA <=> 3-Oxoadipyl-CoA. (3S)-3-Hydroxyadipyl-CoA + NAD+ <=> 3-Oxoadipyl-CoA + NADH + H+ (R06941, EC 1.1.1.157, 1.1.1.35). Catalysed by 3-hydroxyacyl-CoA dehydrogenase: T479_18950; 3-hydroxybutyryl-CoA dehydrogenase: T479_02645, T479_05830.
- 3-Oxoadipyl-CoA <=> Succinyl-CoA. Succinyl-CoA + Acetyl-CoA <=> CoA + 3-Oxoadipyl-CoA (R00829, EC 2.3.1.16). Catalysed by acetyl-CoA acyltransferase: T479_07475, T479_18840.
- (2S,3R)-3-Hydroxybutane-1,2,3-tricarboxylate <=> Succinate. (2S,3R)-3-Hydroxybutane-1,2,3-tricarboxylate <=> Pyruvate + Succinate (R00409, EC 4.1.3.30). Catalysed by isocitrate/methylisocitrate lyase: T479_00540.
- Oxaloacetate <=> L-Aspartate. L-Aspartate + 2-Oxoglutarate <=> Oxaloacetate + L-Glutamate (R00355, EC 2.6.1.1). Catalysed by aspartate aminotransferase: T479_08125.
- Indoleglycerol phosphate <=> Indole. Indoleglycerol phosphate <=> Indole + D-Glyceraldehyde 3-phosphate (R02340, EC 4.2.1.20). Catalysed by tryptophan synthase alpha chain: T479_15920; tryptophan synthase beta chain: T479_02345, T479_15925.
- 2,3,4,5-Tetrahydrodipicolinate <=> LL-2,6-Diaminoheptanedioate. LL-2,6-Diaminoheptanedioate + 2-Oxoglutarate <=> 2,3,4,5-Tetrahydrodipicolinate + L-Glutamate + H2O (R07613, EC 2.6.1.83). Catalysed by LL-diaminopimelate aminotransferase: T479_11055.
- Acetyl phosphate <=> Acetyl-CoA. Acetyl-CoA + Orthophosphate <=> CoA + Acetyl phosphate (R00230, EC 2.3.1.8). Catalysed by putative phosphotransacetylase: T479_08285, T479_08290.
- Acetate <=> Acetyl-CoA. ATP + Acetate + CoA <=> AMP + Diphosphate + Acetyl-CoA (R00235, EC 6.2.1.1). Catalysed by acetyl-CoA synthetase: T479_17620, T479_17725, T479_22670.
- 2-Aminomuconate semialdehyde <=> 2-Aminomuconate. 2-Aminomuconate semialdehyde + NAD+ + H2O <=> 2-Aminomuconate + H+ + NADH (R03889, EC 1.2.1.32). Catalysed by aminomuconate-semialdehyde/2-hydroxymuconate-6-semialdehyde dehydrogenase: T479_19630.
- 5,10-Methylenetetrahydrofolate <=> 5-Methyltetrahydrofolate. 5-Methyltetrahydrofolate + NAD+ <=> 5,10-Methylenetetrahydrofolate + NADH + H+ (R07168, EC 1.5.1.54). Catalysed by methionine synthase / methylenetetrahydrofolate reductase (NADH): T479_21095.
- 2-Oxo-3-hydroxy-4-phosphobutanoate <=> O-Phospho-4-hydroxy-L-threonine. O-Phospho-4-hydroxy-L-threonine + 2-Oxoglutarate <=> 2-Oxo-3-hydroxy-4-phosphobutanoate + L-Glutamate (R05085, EC 2.6.1.52). Catalysed by phosphoserine aminotransferase: T479_14920.
- Thiamin monophosphate <=> Thiamine. Thiamin monophosphate + H2O <=> Thiamine + Orthophosphate (R02135, EC 3.1.3.100). Catalysed by ribosome biogenesis GTPase / thiamine phosphate phosphatase: T479_04800, T479_22065.
- Thiamine <=> Thiamin diphosphate. ATP + Thiamine <=> AMP + Thiamin diphosphate (R00619, EC 2.7.6.2). Catalysed by thiamine pyrophosphokinase: T479_04810.
- UDP-N-acetyl-alpha-D-glucosamine <=> UDP-2-acetamido-2,6-dideoxy-beta-L-arabino-hexos-4-ulose. UDP-N-acetyl-alpha-D-glucosamine <=> UDP-2-acetamido-2,6-dideoxy-beta-L-arabino-hexos-4-ulose + H2O (R09697, EC 4.2.1.115). Catalysed by UDP-N-acetylglucosamine 4,6-dehydratase: T479_03275.
- 2-trans,6-trans-Farnesal <=> Farnesoic acid. 2-trans,6-trans-Farnesal + NAD+ + H2O <=> Farnesoic acid + NADH + H+ (R08146, EC 1.2.1.3). Catalysed by aldehyde dehydrogenase (NAD+): T479_03780, T479_08870, T479_10935.
- L-Threonine <=> 2-Oxobutanoate. L-Threonine <=> 2-Oxobutanoate + Ammonia (R00996, EC 4.3.1.19). Catalysed by threonine dehydratase: T479_02385, T479_02580.
- Pimelate <=> Pimeloyl-CoA. ATP + Pimelate + CoA <=> AMP + Diphosphate + Pimeloyl-CoA (R03209, EC 6.2.1.14). Catalysed by 6-carboxyhexanoate--CoA ligase: T479_02545.
- Ammonia <=> L-Glutamine. ATP + L-Glutamate + Ammonia <=> ADP + Orthophosphate + L-Glutamine (R00253, EC 6.3.1.2). Catalysed by glutamine synthetase: T479_05630, T479_06320.
- (2R)-3-Sulfolactate <=> 3-Sulfopyruvate. (2R)-3-Sulfolactate + NAD+ <=> 3-Sulfopyruvate + NADH + H+ (R07136, EC 1.1.1.37). Catalysed by malate dehydrogenase: T479_08305, T479_17510.
- L-Arginine <=> L-Ornithine + Urea. L-Arginine + H2O <=> L-Ornithine + Urea (R00551, EC 3.5.3.1). Catalysed by arginase: T479_22635.
- L-Aspartate 4-semialdehyde <=> L-2,4-Diaminobutanoate. L-Glutamate + L-Aspartate 4-semialdehyde <=> 2-Oxoglutarate + L-2,4-Diaminobutanoate (R06977, EC 2.6.1.76). Catalysed by diaminobutyrate-2-oxoglutarate transaminase: T479_22400.
- D-glycero-beta-D-manno-Heptose 1,7-bisphosphate <=> D-glycero-beta-D-manno-Heptose 1-phosphate. D-glycero-beta-D-manno-Heptose 1,7-bisphosphate + H2O <=> D-glycero-beta-D-manno-Heptose 1-phosphate + Orthophosphate (R05647, EC 3.1.3.82). Catalysed by D-glycero-D-manno-heptose 1,7-bisphosphate phosphatase: T479_18675.
- Propanoyl-CoA <=> Propenoyl-CoA. Electron-transferring flavoprotein + Propanoyl-CoA <=> Reduced electron-transferring flavoprotein + Propenoyl-CoA (R04432, EC 1.3.8.1). Catalysed by butyryl-CoA dehydrogenase: T479_02655.
- 3-Oxopropanoate <=> Acetyl-CoA. 3-Oxopropanoate + CoA + NAD+ <=> Acetyl-CoA + CO2 + NADH + H+ (R00705, EC 1.2.1.18, 1.2.1.27). Catalysed by malonate-semialdehyde dehydrogenase (acetylating) / methylmalonate-semialdehyde dehydrogenase: T479_03940, T479_07660.
- 3-Oxopropanoate <=> Acetyl-CoA. 3-Oxopropanoate + CoA + NADP+ <=> Acetyl-CoA + CO2 + NADPH + H+ (R00706, EC 1.2.1.18). Catalysed by malonate-semialdehyde dehydrogenase (acetylating) / methylmalonate-semialdehyde dehydrogenase: T479_03940, T479_07660.
- O-Phospho-L-homoserine <=> L-Threonine. O-Phospho-L-homoserine + H2O <=> L-Threonine + Orthophosphate (R01466, EC 4.2.3.1). Catalysed by threonine synthase: T479_21670.
- Ascorbate <=> L-Ascorbate 6-phosphate. Protein N(pi)-phospho-L-histidine + Ascorbate <=> Protein histidine + L-Ascorbate 6-phosphate (R07671, EC 2.7.1.194). Catalysed by ascorbate PTS system EIIA or EIIAB component: T479_07030; ascorbate PTS system EIIB component: T479_07025; ascorbate PTS system EIIC component: T479_07020.
- Acetoacetate <=> (R)-3-Hydroxybutanoate. (R)-3-Hydroxybutanoate + NAD+ <=> Acetoacetate + NADH + H+ (R01361, EC 1.1.1.30). Catalysed by 3-hydroxybutyrate dehydrogenase: T479_03950.
- 3-Aminopropanal <=> beta-Alanine. 3-Aminopropanal + NAD+ + H2O <=> beta-Alanine + NADH + H+ (R00904, EC 1.2.1.3). Catalysed by aldehyde dehydrogenase (NAD+): T479_03780, T479_08870, T479_10935.
- 8-Amino-7-(carboxyamino)nonanoate <=> Dethiobiotin. 8-Amino-7-(carboxyamino)nonanoate + ATP <=> Dethiobiotin + ADP + Orthophosphate (R12934, EC 6.3.3.3). Catalysed by dethiobiotin synthetase: T479_14015.
- UDP-N-acetyl-alpha-D-glucosamine <=> UDP-N-acetyl-2-amino-2-deoxy-D-glucuronate. UDP-N-acetyl-alpha-D-glucosamine + 2 NAD+ + H2O <=> UDP-N-acetyl-2-amino-2-deoxy-D-glucuronate + 2 NADH + 2 H+ (R00421, EC 1.1.1.136). Catalysed by UDP-N-acetyl-D-glucosamine dehydrogenase: T479_18795.
- Decaprenol phosphate + UDP-N-acetyl-D-glucosamine <=> GlcNAc-pyrophosphoryldecaprenol. UDP-N-acetyl-D-glucosamine + Decaprenol phosphate <=> UMP + GlcNAc-pyrophosphoryldecaprenol (R12075, EC 2.7.8.35). Catalysed by UDP-GlcNAc:undecaprenyl-phosphate/decaprenyl-phosphate GlcNAc-1-phosphate transferase: T479_03170.
- S-Adenosyl-L-methionine <=> S-Adenosyl-L-homocysteine. S-Adenosyl-L-methionine + DNA cytosine <=> S-Adenosyl-L-homocysteine + 5-Methylcytosine in DNA (R04858, EC 2.1.1.37). Catalysed by DNA (cytosine-5)-methyltransferase 1: T479_19055, T479_19185.
- 1D-myo-Inositol 3-phosphate <=> myo-Inositol. 1D-myo-Inositol 3-phosphate + H2O <=> myo-Inositol + Orthophosphate (R01187, EC 3.1.3.25). Catalysed by myo-inositol-1(or 4)-monophosphatase: T479_04220.
- N4-Acetylaminobutanal <=> 4-Acetamidobutanoate. N4-Acetylaminobutanal + NAD+ + H2O <=> 4-Acetamidobutanoate + NADH + H+ (R05050, EC 1.2.1.3). Catalysed by aldehyde dehydrogenase (NAD+): T479_03780, T479_08870, T479_10935.
- UDP-alpha-D-galactose <=> UDP-glucose. UDP-glucose <=> UDP-alpha-D-galactose (R00291, EC 5.1.3.2). Catalysed by UDP-glucose 4-epimerase: T479_03710.
- 1-Acyl-sn-glycerol 3-phosphate <=> Phosphatidate. Phosphatidate + CoA <=> 1-Acyl-sn-glycerol 3-phosphate + Acyl-CoA (R02241, EC 2.3.1.51). Catalysed by 1-acyl-sn-glycerol-3-phosphate acyltransferase: T479_21880.
- dTDP-4-dehydro-beta-L-rhamnose <=> dTDP-L-rhamnose. dTDP-L-rhamnose + NADP+ <=> dTDP-4-dehydro-beta-L-rhamnose + NADPH + H+ (R02777, EC 1.1.1.133). Catalysed by dTDP-4-dehydrorhamnose reductase: T479_03285.
- [Lipoyl-carrier protein E2]-N6-octanoyl-L-lysine <=> Enzyme N6-(dihydrolipoyl)lysine. [Lipoyl-carrier protein E2]-N6-octanoyl-L-lysine + [Fe-S] cluster scaffold protein carrying a [4Fe-4S]2+ cluster + 2 S-Adenosyl-L-methionine + 2 Reduced [2Fe-2S] ferredoxin + 8 H+ <=> Enzyme N6-(dihydrolipoyl)lysine + [Fe-S] cluster scaffold protein + 2 Hydrogen sulfide + 4 Fe2+ + 2 L-Methionine + 2 5'-Deoxyadenosine + 2 Oxidized [2Fe-2S] ferredoxin (R12423, EC 2.8.1.8). Catalysed by lipoyl synthase: T479_18685.
- 2,5-Dioxopentanoate <=> 2-Oxoglutarate. 2,5-Dioxopentanoate + NADP+ + H2O <=> 2-Oxoglutarate + NADPH + H+ (R00264, EC 1.2.1.3). Catalysed by aldehyde dehydrogenase (NAD+): T479_03780, T479_08870, T479_10935.
- D-glycero-alpha-D-manno-Heptose 1,7-bisphosphate <=> D-glycero-alpha-D-manno-Heptose 1-phosphate. D-glycero-alpha-D-manno-Heptose 1,7-bisphosphate + H2O <=> D-glycero-alpha-D-manno-Heptose 1-phosphate + Orthophosphate (R09771, EC 3.1.3.83). Catalysed by D-glycero-D-manno-heptose 1,7-bisphosphate phosphatase: T479_18675.
- L-Ornithine <=> D-Ornithine (R00672, EC 5.1.1.10). Catalysed by amino-acid racemase: T479_09290.
- L-Arogenate <=> L-Phenylalanine. L-Arogenate <=> L-Phenylalanine + H2O + CO2 (R00691, EC 4.2.1.51). Catalysed by prephenate dehydratase: T479_16025.
- L-Glutamate 5-semialdehyde <=> L-Glutamate. L-Glutamate 5-semialdehyde + NADP+ + H2O <=> L-Glutamate + NADPH + H+ (R13148, EC 1.2.1.88). Catalysed by 1-pyrroline-5-carboxylate dehydrogenase: T479_18380.
- Thiosulfate <=> Tetrathionate. 2 Thiosulfate + 2 Ferricytochrome c <=> Tetrathionate + 2 Ferrocytochrome c (R00029, EC 1.8.2.2). Catalysed by thiosulfate dehydrogenase: T479_21945.
- Hexadecanoic acid <=> Palmitoyl-CoA. ATP + Hexadecanoic acid + CoA <=> AMP + Palmitoyl-CoA + Diphosphate (R01280, EC 6.2.1.3). Catalysed by long-chain-fatty-acid---CoA ligase: T479_17195, T479_19435, T479_20585.
- D-Ribose 5-phosphate <=> 5-Phospho-alpha-D-ribose 1-diphosphate. ATP + D-Ribose 5-phosphate <=> AMP + 5-Phospho-alpha-D-ribose 1-diphosphate (R01049, EC 2.7.6.1). Catalysed by ribose-phosphate pyrophosphokinase: T479_00345.
- D-Ribose 5-phosphate + D-Glyceraldehyde 3-phosphate + L-Glutamine <=> Pyridoxal phosphate. D-Ribose 5-phosphate + D-Glyceraldehyde 3-phosphate + L-Glutamine <=> Pyridoxal phosphate + L-Glutamate + 3 H2O + Orthophosphate (R10089, EC 4.3.3.6). Catalysed by pyridoxal 5'-phosphate synthase pdxS subunit: T479_00095; pyridoxal 5'-phosphate synthase pdxT subunit: T479_00100.
- 2-Oxoadipate <=> Glutaryl-CoA. 2-Oxoadipate + CoA + NAD+ <=> Glutaryl-CoA + CO2 + NADH + H+ (R01933, EC 1.2.1.-). Catalysed by dihydrolipoyl dehydrogenase: T479_03765, T479_04170, T479_14160; 2-oxoglutarate dehydrogenase E2 component (dihydrolipoamide succinyltransferase): T479_11330.
- 4,4'-Diapophytoene <=> 4,4'-Diaponeurosporene. 4,4'-Diapophytoene + 3 FAD <=> 4,4'-Diaponeurosporene + 3 FADH2 (R07653, EC 1.3.8.2). Catalysed by 4,4'-diapophytoene desaturase: T479_06385.
- Malonyl-[acyl-carrier protein] + Hexadecanoyl-[acp] <=> 3-Oxostearoyl-[acp]. Hexadecanoyl-[acp] + Malonyl-[acyl-carrier protein] <=> 3-Oxostearoyl-[acp] + Acyl-carrier protein + CO2 (R07762, EC 2.3.1.179). Catalysed by 3-oxoacyl-[acyl-carrier-protein] synthase II: T479_03515, T479_16650.
- 3-Oxostearoyl-[acp] <=> (3R)-3-Hydroxyoctadecanoyl-[acyl-carrier protein]. 3-Oxostearoyl-[acp] + NADPH + H+ <=> (3R)-3-Hydroxyoctadecanoyl-[acyl-carrier protein] + NADP+ (R07763, EC 1.1.1.100). Catalysed by 3-oxoacyl-[acyl-carrier protein] reductase: T479_04175, T479_04885, T479_05405, T479_08025, fabG, T479_10540, T479_20690, T479_22575.
- (3R)-3-Hydroxyoctadecanoyl-[acyl-carrier protein] <=> (2E)-Octadecenoyl-[acp]. (3R)-3-Hydroxyoctadecanoyl-[acyl-carrier protein] <=> (2E)-Octadecenoyl-[acp] + H2O (R07764, EC 2.3.1.-, 4.2.1.-). Catalysed by 3-hydroxyacyl-[acyl-carrier-protein] dehydratase: T479_02890.
- (2E)-Octadecenoyl-[acp] <=> Octadecanoyl-[acyl-carrier protein]. (2E)-Octadecenoyl-[acp] + NADH + H+ <=> Octadecanoyl-[acyl-carrier protein] + NAD+ (R07765, EC 1.3.1.9). Catalysed by enoyl-[acyl-carrier protein] reductase I: T479_07325.
- Octanoic acid <=> [Lipoyl-carrier protein E2]-N6-octanoyl-L-lysine. ATP + Octanoic acid + Lipoyl-carrier protein E2 <=> [Lipoyl-carrier protein E2]-N6-octanoyl-L-lysine + AMP + Diphosphate (R12429, EC 6.3.1.20). Catalysed by lipoate---protein ligase: T479_19465.
- Retinol <=> Retinal. Retinol + NAD+ <=> Retinal + NADH + H+ (R02124, EC 1.1.1.1). Catalysed by alcohol dehydrogenase, propanol-preferring: adhP (T479_10840).
- CoA <=> Acyl-carrier protein. CoA + Apo-[acyl-carrier protein] <=> Adenosine 3',5'-bisphosphate + Acyl-carrier protein (R01625, EC 2.7.8.7). Catalysed by holo-[acyl-carrier protein] synthase: T479_21435.
- Acetoacetyl-CoA <=> Acetoacetate. Succinyl-CoA + Acetoacetate <=> Succinate + Acetoacetyl-CoA (R00410, EC 2.8.3.5). Catalysed by 3-oxoacid CoA-transferase subunit A: T479_01375; 3-oxoacid CoA-transferase subunit B: T479_01380.
- Acetoacetyl-CoA <=> (S)-3-Hydroxybutanoyl-CoA. (S)-3-Hydroxybutanoyl-CoA + NADP+ <=> Acetoacetyl-CoA + NADPH + H+ (R01976, EC 1.1.1.157). Catalysed by 3-hydroxybutyryl-CoA dehydrogenase: T479_02645, T479_05830.
- Propanoyl-CoA <=> Propanoyl phosphate. Propanoyl-CoA + Orthophosphate <=> Propanoyl phosphate + CoA (R00921, EC 2.3.1.8). Catalysed by putative phosphotransacetylase: T479_08285, T479_08290.
- Propanoyl-CoA <=> 2-Methylacetoacetyl-CoA. Propanoyl-CoA + Acetyl-CoA <=> CoA + 2-Methylacetoacetyl-CoA (R00927, EC 2.3.1.16). Catalysed by acetyl-CoA acyltransferase: T479_07475, T479_18840.
- Propanoyl-CoA <=> Enzyme N6-(S-propyldihydrolipoyl)lysine. Propanoyl-CoA + Enzyme N6-(dihydrolipoyl)lysine <=> CoA + Enzyme N6-(S-propyldihydrolipoyl)lysine (R10998, EC 2.3.1.168). Catalysed by 2-oxoisovalerate dehydrogenase E2 component (dihydrolipoyl transacylase): T479_14145.
- Fumarate <=> L-Aspartate. L-Aspartate <=> Fumarate + Ammonia (R00490, EC 4.3.1.1). Catalysed by aspartate ammonia-lyase: T479_11820.
- L-Glutamate <=> L-Glutamine. L-Glutamine + H2O <=> L-Glutamate + Ammonia (R00256, EC 3.5.1.2, 6.3.5.5). Catalysed by glutaminase: T479_14430; carbamoyl-phosphate synthase large subunit: T479_04625; carbamoyl-phosphate synthase small subunit: T479_04620; phosphoribosylformylglycinamidine synthase subunit PurQ / glutaminase: T479_20910.
- 2-Oxoglutaramate <=> 2-Oxoglutarate. 2-Oxoglutaramate + H2O <=> 2-Oxoglutarate + Ammonia (R00269, EC 3.5.1.3). Catalysed by omega-amidase: T479_02310.
- L-Glutamate <=> D-Glutamate (R00260, EC 5.1.1.3). Catalysed by glutamate racemase: T479_17115.
- L-Glutamate <=> (S)-1-Pyrroline-5-carboxylate. (S)-1-Pyrroline-5-carboxylate + NAD+ + 2 H2O <=> L-Glutamate + NADH + H+ (R00707, EC 1.2.1.88). Catalysed by 1-pyrroline-5-carboxylate dehydrogenase: T479_18380.
- 2-Oxoglutarate <=> L-Glutamate. L-Glutamate + NAD+ + H2O <=> 2-Oxoglutarate + Ammonia + NADH + H+ (R00243, EC 1.4.1.2). Catalysed by glutamate dehydrogenase: T479_18370.
- (4R)-4-Hydroxy-2-oxoglutarate <=> L-erythro-4-Hydroxyglutamate. L-erythro-4-Hydroxyglutamate + 2-Oxoglutarate <=> (4R)-4-Hydroxy-2-oxoglutarate + L-Glutamate (R05052, EC 2.6.1.1). Catalysed by aspartate aminotransferase: T479_08125.
- L-erythro-4-Hydroxyglutamate <=> L-1-Pyrroline-3-hydroxy-5-carboxylate. L-1-Pyrroline-3-hydroxy-5-carboxylate + NAD+ + 2 H2O <=> L-erythro-4-Hydroxyglutamate + NADH + H+ (R04444, EC 1.2.1.88). Catalysed by 1-pyrroline-5-carboxylate dehydrogenase: T479_18380.
- L-erythro-4-Hydroxyglutamate <=> L-1-Pyrroline-3-hydroxy-5-carboxylate. L-1-Pyrroline-3-hydroxy-5-carboxylate + NADP+ + 2 H2O <=> L-erythro-4-Hydroxyglutamate + NADPH + H+ (R04445, EC 1.2.1.88). Catalysed by 1-pyrroline-5-carboxylate dehydrogenase: T479_18380.
- L-erythro-4-Hydroxyglutamate <=> L-4-Hydroxyglutamate semialdehyde. L-erythro-4-Hydroxyglutamate + NADH + H+ <=> L-4-Hydroxyglutamate semialdehyde + NAD+ + H2O (R05051, EC 1.2.1.88). Catalysed by 1-pyrroline-5-carboxylate dehydrogenase: T479_18380.
- (4R)-4-Hydroxy-2-oxoglutarate <=> L-erythro-4-Hydroxyglutamate. D-Aspartate + (4R)-4-Hydroxy-2-oxoglutarate <=> Oxaloacetate + L-erythro-4-Hydroxyglutamate (R05053, EC 2.6.1.21). Catalysed by D-alanine transaminase: T479_17845.
- Pyridoxine <=> Pyridoxine phosphate. ATP + Pyridoxine <=> ADP + Pyridoxine phosphate (R01909, EC 2.7.1.35). Catalysed by pyridoxine kinase: T479_02415.
- Glycine <=> L-2-Amino-3-oxobutanoic acid. Acetyl-CoA + Glycine <=> CoA + L-2-Amino-3-oxobutanoic acid (R00371, EC 2.3.1.29). Catalysed by glycine C-acetyltransferase: T479_02275.
- Ammonia <=> Carbamoyl phosphate. ATP + Ammonia + HCO3- <=> ADP + Carbamoyl phosphate + H2O (R00150, EC 2.7.2.2). Catalysed by carbamate kinase: T479_11465.
- Carbamoyl phosphate + Oxamate <=> Oxalureate. Carbamoyl phosphate + Oxamate <=> Orthophosphate + Oxalureate (R02937, EC 2.1.3.5). Catalysed by oxamate carbamoyltransferase subunit AllF: T479_11475.
- L-Aspartate <=> D-Aspartate (R00491, EC 5.1.1.13). Catalysed by aspartate racemase: T479_20570.
- Acetate <=> Acetyl-CoA. ATP + Acetate + CoA <=> ADP + Acetyl-CoA + Orthophosphate (R00229, EC 6.2.1.13). Catalysed by acetate---CoA ligase (ADP-forming): T479_10970.
- Acetate <=> Acetyl adenylate. ATP + Acetate <=> Diphosphate + Acetyl adenylate (R00316, EC 6.2.1.1). Catalysed by acetyl-CoA synthetase: T479_17620, T479_17725, T479_22670.
- Acetyl adenylate <=> Acetyl-CoA. Acetyl adenylate + CoA <=> AMP + Acetyl-CoA (R00236, EC 6.2.1.1). Catalysed by acetyl-CoA synthetase: T479_17620, T479_17725, T479_22670.
- Acetaldehyde <=> Acetate. Acetaldehyde + NAD+ + H2O <=> Acetate + NADH + H+ (R00710, EC 1.2.1.3). Catalysed by aldehyde dehydrogenase (NAD+): T479_03780, T479_08870, T479_10935.
- Acetaldehyde <=> Acetate. Acetaldehyde + NADP+ + H2O <=> Acetate + NADPH + H+ (R00711, EC 1.2.1.-). Catalysed by aldehyde dehydrogenase: T479_23150.
- Acetaldehyde <=> Phosphonoacetaldehyde. Phosphonoacetaldehyde + H2O <=> Acetaldehyde + Orthophosphate (R00747, EC 3.11.1.1). Catalysed by phosphonoacetaldehyde hydrolase: T479_04145.
- Methylphosphonate <=> alpha-D-Ribose 1-methylphosphonate 5-triphosphate. ATP + Methylphosphonate <=> alpha-D-Ribose 1-methylphosphonate 5-triphosphate + Adenine (R10185, EC 2.7.8.37). Catalysed by alpha-D-ribose 1-methylphosphonate 5-triphosphate synthase subunit PhnL: T479_13160; alpha-D-ribose 1-methylphosphonate 5-triphosphate synthase subunit PhnI: T479_13180; alpha-D-ribose 1-methylphosphonate 5-triphosphate synthase subunit PhnH: T479_13185.
- alpha-D-Ribose 1-methylphosphonate 5-triphosphate <=> alpha-D-Ribose 1-methylphosphonate 5-phosphate. alpha-D-Ribose 1-methylphosphonate 5-triphosphate + H2O <=> alpha-D-Ribose 1-methylphosphonate 5-phosphate + Diphosphate (R10186, EC 3.6.1.63). Catalysed by alpha-D-ribose 1-methylphosphonate 5-triphosphate diphosphatase: T479_13165.
- alpha-D-Ribose 1-methylphosphonate 5-phosphate <=> alpha-D-Ribose 1,2-cyclic phosphate 5-phosphate. alpha-D-Ribose 1-methylphosphonate 5-phosphate + S-Adenosyl-L-methionine + Reduced acceptor <=> alpha-D-Ribose 1,2-cyclic phosphate 5-phosphate + Methane + L-Methionine + 5'-Deoxyadenosine + Acceptor (R10204, EC 4.7.1.1). Catalysed by alpha-D-ribose 1-methylphosphonate 5-phosphate C-P lyase: T479_13175.
- Pyruvate <=> (R)-Lactate. (R)-Lactate + 2 Ferricytochrome c <=> Pyruvate + 2 Ferrocytochrome c + 2 H+ (R00197, EC 1.1.2.4). Catalysed by D-lactate dehydrogenase (cytochrome): T479_17295, T479_20750.
- Acetyl phosphate <=> Acetate. Acetyl phosphate + H2O <=> Acetate + Orthophosphate (R00317, EC 3.6.1.7). Catalysed by acylphosphatase: T479_11290.
- Pyruvate <=> L-Cysteine. L-Cysteine + H2O <=> Hydrogen sulfide + Pyruvate + Ammonia (R00782, EC 4.4.1.13). Catalysed by cysteine-S-conjugate beta-lyase: T479_13725; cysteine-S-conjugate beta-lyase: T479_18415.
- L-Cystine <=> Thiocysteine. L-Cystine + H2O <=> Pyruvate + Ammonia + Thiocysteine (R02408, EC 4.4.1.13). Catalysed by cysteine-S-conjugate beta-lyase: T479_13725; cysteine-S-conjugate beta-lyase: T479_18415.
- L-Cysteate <=> 3-Sulfopyruvate. L-Cysteate + 2-Oxoglutarate <=> 3-Sulfopyruvate + L-Glutamate (R02433, EC 2.6.1.1). Catalysed by aspartate aminotransferase: T479_08125.
- Pyruvate <=> D-Alanine. D-Alanine + 2-Oxoglutarate <=> Pyruvate + D-Glutamate (R01148, EC 2.6.1.21). Catalysed by D-alanine transaminase: T479_17845.
- D-Alanine <=> D-Alanyl-D-alanine. ATP + 2 D-Alanine <=> ADP + Orthophosphate + D-Alanyl-D-alanine (R01150, EC 6.3.2.4). Catalysed by D-alanine-D-alanine ligase: T479_07855, ddl (T479_21475).
- Pyruvate <=> D-Alanine. D-Amino acid + Pyruvate <=> 2-Oxo acid + D-Alanine (R01344, EC 2.6.1.21). Catalysed by D-alanine transaminase: T479_17845.
- Pyruvate <=> Mercaptopyruvate. Mercaptopyruvate + Thioredoxin <=> Hydrogen sulfide + Pyruvate + Thioredoxin disulfide (R03105, EC 2.8.1.2). Catalysed by thiosulfate/3-mercaptopyruvate sulfurtransferase: T479_08395.
- L-Cysteine <=> D-Cysteine (R00903, EC 5.1.1.10). Catalysed by amino-acid racemase: T479_09290.
- 3-Sulfinylpyruvate <=> 3-Sulfino-L-alanine. 3-Sulfino-L-alanine + 2-Oxoglutarate <=> 3-Sulfinylpyruvate + L-Glutamate (R02619, EC 2.6.1.1). Catalysed by aspartate aminotransferase: T479_08125.
- L-Cysteine + [Enzyme]-cysteine <=> [Enzyme]-S-sulfanylcysteine. [Enzyme]-cysteine + L-Cysteine <=> [Enzyme]-S-sulfanylcysteine + L-Alanine (R07460, EC 2.8.1.7). Catalysed by cysteine desulfurase: T479_15765, T479_17650, T479_18210.
- Taurine <=> Sulfoacetaldehyde. Taurine + Pyruvate <=> Sulfoacetaldehyde + L-Alanine (R05652, EC 2.6.1.77). Catalysed by taurine-pyruvate aminotransferase: T479_02320.
- Mercaptopyruvate <=> L-Cysteine. L-Cysteine + 2-Oxoglutarate <=> Mercaptopyruvate + Glutamate (R00896, EC 2.6.1.1). Catalysed by aspartate aminotransferase: T479_08125.
- Phosphoenolpyruvate <=> Pyruvate. Nucleoside triphosphate + Pyruvate <=> NDP + Phosphoenolpyruvate (R02320, EC 2.7.1.40). Catalysed by pyruvate kinase: T479_17535.
- Oxaloacetate <=> L-Aspartate. L-Aspartate + H2O + Oxygen <=> Oxaloacetate + Ammonia + Hydrogen peroxide (R00357, EC 1.4.3.16). Catalysed by L-aspartate oxidase: T479_18215.
- Glycine <=> N,N-Dimethylglycine. 2 S-Adenosyl-L-methionine + Glycine <=> 2 S-Adenosyl-L-homocysteine + N,N-Dimethylglycine (R10060, EC 2.1.1.156). Catalysed by glycine/sarcosine N-methyltransferase: T479_12890.
- Glyoxylate <=> Glycolate. Glycolate + NAD+ <=> Glyoxylate + NADH + H+ (R00717, EC 1.1.1.26). Catalysed by glyoxylate reductase: T479_01990.
- 2-Oxoglutarate <=> Succinyl-CoA. 2-Oxoglutarate + CoA + NAD+ <=> Succinyl-CoA + CO2 + NADH + H+ (R08549, EC 1.2.1.105). Catalysed by 2-oxoglutarate dehydrogenase E1 component: T479_11335; dihydrolipoyl dehydrogenase: T479_03765, T479_04170, T479_14160; 2-oxoglutarate dehydrogenase E2 component (dihydrolipoamide succinyltransferase): T479_11330.
- D-Glutamate <=> D-Glutamine. D-Glutamine + H2O <=> D-Glutamate + Ammonia (R01579, EC 3.5.1.2). Catalysed by glutaminase: T479_14430; phosphoribosylformylglycinamidine synthase subunit PurQ / glutaminase: T479_20910.
- L-Glutamine <=> D-Glutamine (R00579, EC 5.1.1.10). Catalysed by amino-acid racemase: T479_09290.
- trans,trans-Farnesyl diphosphate <=> Squalene. 2 trans,trans-Farnesyl diphosphate + NADPH + H+ <=> Squalene + 2 Diphosphate + NADP+ (R06223, EC 2.5.1.21). Catalysed by farnesyl-diphosphate farnesyltransferase: T479_08465.
- 2-Hydroxy-6-oxoocta-2,4,7-trienoate <=> 3-Vinylcatechol. 3-Vinylcatechol + Oxygen <=> 2-Hydroxy-6-oxoocta-2,4,7-trienoate (R05404, EC 1.13.11.2). Catalysed by catechol 2,3-dioxygenase: T479_19795, T479_21615.
- 2-Methylpropanoyl-CoA <=> 2-Methylprop-2-enoyl-CoA. 2-Methylpropanoyl-CoA + Acceptor <=> 2-Methylprop-2-enoyl-CoA + Reduced acceptor (R02661, EC 1.3.8.1, 1.3.8.7). Catalysed by butyryl-CoA dehydrogenase: T479_02655; acyl-CoA dehydrogenase: T479_01970, T479_06585, T479_10020.
- (S)-3-Hydroxyisobutyrate <=> (S)-Methylmalonate semialdehyde. (S)-3-Hydroxyisobutyrate + NAD+ <=> (S)-Methylmalonate semialdehyde + NADH + H+ (R05066, EC 1.1.1.31). Catalysed by 3-hydroxyisobutyrate dehydrogenase: T479_03880, T479_03935.
- (S)-Methylmalonate semialdehyde <=> Propanoyl-CoA. (S)-Methylmalonate semialdehyde + CoA + NAD+ <=> Propanoyl-CoA + CO2 + NADH + H+ (R00935, EC 1.2.1.27). Catalysed by malonate-semialdehyde dehydrogenase (acetylating) / methylmalonate-semialdehyde dehydrogenase: T479_03940, T479_07660.
- (S)-Methylmalonate semialdehyde <=> Methylmalonate. (S)-Methylmalonate semialdehyde + NAD+ + H2O <=> Methylmalonate + NADH + H+ (R03869, EC 1.2.1.3). Catalysed by aldehyde dehydrogenase (NAD+): T479_03780, T479_08870, T479_10935.
- 2-Methylpropanoyl-CoA <=> [Dihydrolipoyllysine-residue (2-methylpropanoyl)transferase] S-(2-methylpropanoyl)dihydrolipoyllysine. 2-Methylpropanoyl-CoA + Enzyme N6-(dihydrolipoyl)lysine <=> CoA + [Dihydrolipoyllysine-residue (2-methylpropanoyl)transferase] S-(2-methylpropanoyl)dihydrolipoyllysine (R02662, EC 2.3.1.168). Catalysed by 2-oxoisovalerate dehydrogenase E2 component (dihydrolipoyl transacylase): T479_14145.
- D-Phenylalanine <=> Phenylpyruvate. D-Phenylalanine + 2-Oxoglutarate <=> Phenylpyruvate + D-Glutamate (R01582, EC 2.6.1.21). Catalysed by D-alanine transaminase: T479_17845.
- 2-Phenylacetamide <=> Phenylacetic acid. 2-Phenylacetamide + H2O <=> Phenylacetic acid + Ammonia (R02540, EC 3.5.1.4). Catalysed by amidase: T479_08770.
- 4-Hydroxyphenylacetate <=> 3,4-Dihydroxyphenylacetate. 4-Hydroxyphenylacetate + Oxygen + NADH + H+ <=> 3,4-Dihydroxyphenylacetate + NAD+ + H2O (R02698, EC 1.14.14.9). Catalysed by 4-hydroxyphenylacetate 3-monooxygenase: T479_15720, T479_19670.
- Itaconate <=> Itaconyl-CoA. ATP + Itaconate + CoA <=> ADP + Orthophosphate + Itaconyl-CoA (R02404, EC 6.2.1.5). Catalysed by succinyl-CoA synthetase alpha subunit: T479_04975; succinyl-CoA synthetase beta subunit: sucC.
- Glycerone phosphate <=> Methylglyoxal. Glycerone phosphate <=> Methylglyoxal + Orthophosphate (R01016, EC 4.2.3.3). Catalysed by methylglyoxal synthase: T479_07585.
- GTP <=> Guanosine 3'-diphosphate 5'-triphosphate. ATP + GTP <=> AMP + Guanosine 3'-diphosphate 5'-triphosphate (R00429, EC 2.7.6.5). Catalysed by GTP diphosphokinase / guanosine-3',5'-bis(diphosphate) 3'-diphosphatase: T479_15875; GTP pyrophosphokinase: T479_03580, T479_15750.
- Guanosine 3'-diphosphate 5'-triphosphate <=> Guanosine 3',5'-bis(diphosphate). Guanosine 3'-diphosphate 5'-triphosphate + H2O <=> Guanosine 3',5'-bis(diphosphate) + Orthophosphate (R03409, EC 3.6.1.11, 3.6.1.40). Catalysed by exopolyphosphatase / guanosine-5'-triphosphate,3'-diphosphate pyrophosphatase: T479_03910.
